Pathway: Carbon fixation in photosynthetic organisms - Burkholderia mallei 2002734299
KEGG pathway bmab00710
Organism: Burkholderia mallei 2002734299 (Prokaryotes > Bacteria > Betaproteobacteria > Burkholderia)
Derived from the reference map by orthology, which does not show that the pathway is active here.
Class: Metabolism > Energy metabolism

CAM (Crassulacean acid metabolism), dark (module M00168, complete in this genome):
Step 1: Phosphoenolpyruvate + CO2 => Oxaloacetate. Orthophosphate + Oxaloacetate <=> H2O + Phosphoenolpyruvate + CO2 (R00345, EC 4.1.1.31). Catalysed by phosphoenolpyruvate carboxylase: BM45_1136.
Step 2: Oxaloacetate => (S)-Malate. (S)-Malate + NAD+ <=> Oxaloacetate + NADH + H+ (R00342, EC 1.1.1.37). Catalysed by malate dehydrogenase: mdh (BM45_4101).

Reductive pentose phosphate cycle (Calvin cycle) (module M00165, partly present):
Step 1: CO2 + D-Ribulose 1,5-bisphosphate => 3-Phospho-D-glycerate. Reaction R00024. No gene is listed for this step.
Step 2: 3-Phospho-D-glycerate => 3-Phospho-D-glyceroyl phosphate. ATP + 3-Phospho-D-glycerate <=> ADP + 3-Phospho-D-glyceroyl phosphate (R01512, EC 2.7.2.3). Catalysed by phosphoglycerate kinase: BM45_612.
Step 3: 3-Phospho-D-glyceroyl phosphate => D-Glyceraldehyde 3-phosphate. D-Glyceraldehyde 3-phosphate + Orthophosphate + NAD+ <=> 3-Phospho-D-glyceroyl phosphate + NADH + H+ (R01061, EC 1.2.1.12). Catalysed by glyceraldehyde 3-phosphate dehydrogenase (phosphorylating): gap (BM45_2631).
Step 4: D-Glyceraldehyde 3-phosphate <=> Glycerone phosphate (R01015, EC 5.3.1.1). Catalysed by triosephosphate isomerase (TIM): tpiA (BM45_2167).
Step 5: D-Glyceraldehyde 3-phosphate + Glycerone phosphate => D-Fructose 1,6-bisphosphate. D-Fructose 1,6-bisphosphate <=> Glycerone phosphate + D-Glyceraldehyde 3-phosphate (R01068, EC 4.1.2.13). Catalysed by fructose-bisphosphate aldolase, class II: fba (BM45_614).
Step 6: D-Fructose 1,6-bisphosphate => D-Fructose 6-phosphate. D-Fructose 1,6-bisphosphate + H2O <=> D-Fructose 6-phosphate + Orthophosphate (R00762, EC 3.1.3.11). Catalysed by fructose-1,6-bisphosphatase I: BM45_2392.
Step 7: D-Fructose 6-phosphate + D-Glyceraldehyde 3-phosphate <=> D-Erythrose 4-phosphate + D-Xylulose 5-phosphate (R01067, EC 2.2.1.1). Catalysed by transketolase: tkt (BM45_2632), BM45_1294, BM45_1295.
Step 8: D-Erythrose 4-phosphate + Glycerone phosphate => Sedoheptulose 1,7-bisphosphate. Sedoheptulose 1,7-bisphosphate <=> Glycerone phosphate + D-Erythrose 4-phosphate (R01829, EC 4.1.2.13). Catalysed by fructose-bisphosphate aldolase, class II: fba.
Step 9: From the product of step 7: D-Erythrose 4-phosphate + D-Fructose 6-phosphate => Sedoheptulose 7-phosphate + D-Glyceraldehyde 3-phosphate. Sedoheptulose 7-phosphate + D-Glyceraldehyde 3-phosphate <=> D-Erythrose 4-phosphate + D-Fructose 6-phosphate (R08575, EC 2.2.1.2). Catalysed by transaldolase: tal (BM45_2266).
Step 10: From the product of step 8: Sedoheptulose 1,7-bisphosphate => Sedoheptulose 7-phosphate. Reaction R01845. No gene is listed for this step.
Step 11: Sedoheptulose 7-phosphate + D-Glyceraldehyde 3-phosphate <=> D-Ribose 5-phosphate + D-Xylulose 5-phosphate (R01641, EC 2.2.1.1). Catalysed by transketolase: tkt, BM45_1294, BM45_1295.
Step 12: D-Ribose 5-phosphate <=> D-Ribulose 5-phosphate (R01056, EC 5.3.1.6). Catalysed by ribose 5-phosphate isomerase A: rpiA (BM45_1635); ribose 5-phosphate isomerase B: rpiB (BM45_4702).
Step 13: From the product of step 11: D-Xylulose 5-phosphate => D-Ribulose 5-phosphate. D-Ribulose 5-phosphate <=> D-Xylulose 5-phosphate (R01529, EC 5.1.3.1). Catalysed by ribulose-phosphate 3-epimerase: rpe (BM45_4853).
Step 14: D-Ribulose 5-phosphate => D-Ribulose 1,5-bisphosphate. Reaction R01523. No gene is listed for this step.

Further reactions:
- (S)-Malate <=> Pyruvate + CO2. (S)-Malate + NADP+ <=> Pyruvate + CO2 + NADPH + H+ (R00216, EC 1.1.1.40). Catalysed by malate dehydrogenase (oxaloacetate-decarboxylating)(NADP+): BM45_191, BM45_2638.

Modules complete in this genome:
- CAM (Crassulacean acid metabolism), dark (M00168)
